A KEGG organism pathway
Organism: Vibrio cyclitrophicus (Prokaryotes > Bacteria > other Gammaproteobacteria > Vibrio) (part 3 of 9)
Projected from a reference pathway through KEGG orthologs, so not all of it need apply to this organism.

Reaction sequence 15:
(9) Demethylmenaquinol <=> Menaquinol. Demethylmenaquinol + S-Adenosyl-L-methionine <=> Menaquinol + S-Adenosyl-L-homocysteine (R09736, EC 2.1.1.163). Catalysed by demethylmenaquinone methyltransferase / 2-methoxy-6-polyprenyl-1,4-benzoquinol methylase: ubiE (FAZ90_14660).

Reaction sequence 16:
(1) Chorismate <=> 4-Hydroxybenzoate. 4-Hydroxybenzoate + Pyruvate <=> Chorismate (R01302, EC 4.1.3.40). Catalysed by chorismate lyase: FAZ90_00585.
(2) 4-Hydroxybenzoate + all-trans-Polyprenyl diphosphate <=> 4-Hydroxy-3-polyprenylbenzoate. all-trans-Polyprenyl diphosphate + 4-Hydroxybenzoate <=> 4-Hydroxy-3-polyprenylbenzoate + Diphosphate (R05000, EC 2.5.1.39). Catalysed by 4-hydroxybenzoate polyprenyltransferase: FAZ90_00590.
(3) 4-Hydroxy-3-polyprenylbenzoate <=> 2-Polyprenylphenol. 2-Polyprenylphenol + CO2 <=> 4-Hydroxy-3-polyprenylbenzoate (R04985, EC 4.1.1.98). Catalysed by 4-hydroxy-3-polyprenylbenzoate decarboxylase: ubiD (FAZ90_00305); flavin prenyltransferase: FAZ90_01755.
(4) 2-Polyprenylphenol <=> 2-Polyprenyl-6-hydroxyphenol. 2-Polyprenylphenol + NADPH + H+ + Oxygen <=> 2-Polyprenyl-6-hydroxyphenol + NADP+ + H2O (R08768, EC 1.14.13.240). Catalysed by 2-polyprenylphenol 6-hydroxylase: FAZ90_02300.
(5) 2-Polyprenyl-6-hydroxyphenol <=> 2-Polyprenyl-6-methoxyphenol. 2-Polyprenyl-6-hydroxyphenol + S-Adenosyl-L-methionine <=> 2-Polyprenyl-6-methoxyphenol + S-Adenosyl-L-homocysteine (R08769, EC 2.1.1.222). Catalysed by 2-polyprenyl-6-hydroxyphenyl methylase / 3-demethylubiquinone-9 3-methyltransferase: ubiG (FAZ90_06025).
(6) 2-Polyprenyl-6-methoxyphenol <=> 2-Methoxy-6-all-trans-polyprenyl-1,4-benzoquinol. 2-Polyprenyl-6-methoxyphenol + Oxygen <=> 2-Methoxy-6-all-trans-polyprenyl-1,4-benzoquinol + H2O (R12658, EC 1.14.13.-). Catalysed by 2-octaprenyl-6-methoxyphenol hydroxylase: ubiH (FAZ90_02295).
(7) 2-Methoxy-6-all-trans-polyprenyl-1,4-benzoquinol <=> 5-Methoxy-2-methyl-3-(all-trans-polyprenyl)benzene-1,4-diol. S-Adenosyl-L-methionine + 2-Methoxy-6-all-trans-polyprenyl-1,4-benzoquinol <=> S-Adenosyl-L-homocysteine + 5-Methoxy-2-methyl-3-(all-trans-polyprenyl)benzene-1,4-diol (R09737, EC 2.1.1.201). Catalysed by demethylmenaquinone methyltransferase / 2-methoxy-6-polyprenyl-1,4-benzoquinol methylase: ubiE.
(8) 5-Methoxy-2-methyl-3-(all-trans-polyprenyl)benzene-1,4-diol <=> 3-Demethylubiquinol. 5-Methoxy-2-methyl-3-(all-trans-polyprenyl)benzene-1,4-diol + Reduced acceptor + Oxygen <=> 3-Demethylubiquinol + Acceptor + H2O (R12067, EC 1.14.99.60). Catalysed by 3-demethoxyubiquinol 3-hydroxylase: FAZ90_11375.
(9) 3-Demethylubiquinol <=> Ubiquinol. S-Adenosyl-L-methionine + 3-Demethylubiquinol <=> S-Adenosyl-L-homocysteine + Ubiquinol (R12657, EC 2.1.1.64). Catalysed by 2-polyprenyl-6-hydroxyphenyl methylase / 3-demethylubiquinone-9 3-methyltransferase: ubiG.

Reaction sequence 17 (genes listed for only part of it):
(1) Sulfur-carrier protein <=> Adenylyl-[sulfur-carrier protein]. Sulfur-carrier protein + ATP <=> Adenylyl-[sulfur-carrier protein] + Diphosphate (R07459, EC 2.7.7.73). Catalysed by sulfur carrier protein ThiS adenylyltransferase: FAZ90_00170.
(2) Adenylyl-[sulfur-carrier protein] <=> Thiocarboxy-[sulfur-carrier protein]. [Enzyme]-S-sulfanylcysteine + Adenylyl-[sulfur-carrier protein] + Reduced acceptor <=> AMP + Thiocarboxy-[sulfur-carrier protein] + [Enzyme]-cysteine + Acceptor (R07461, EC 2.8.1.4). Catalysed by tRNA uracil 4-sulfurtransferase: thiI (FAZ90_03615).
(3) New starting compound: L-Tyrosine <=> Iminoglycine. L-Tyrosine + S-Adenosyl-L-methionine + Reduced acceptor <=> Iminoglycine + 4-Cresol + 5'-Deoxyadenosine + L-Methionine + Acceptor (R10246, EC 4.1.99.19). Catalysed by 2-iminoacetate synthase: thiH (FAZ90_00185).
(4) 1-Deoxy-D-xylulose 5-phosphate + Iminoglycine + Thiocarboxy-[sulfur-carrier protein] <=> 2-[(2R,5Z)-2-Carboxy-4-methylthiazol-5(2H)-ylidene]ethyl phosphate. 1-Deoxy-D-xylulose 5-phosphate + Iminoglycine + Thiocarboxy-[sulfur-carrier protein] <=> 2-[(2R,5Z)-2-Carboxy-4-methylthiazol-5(2H)-ylidene]ethyl phosphate + Sulfur-carrier protein + 2 H2O (R10247, EC 2.8.1.10). Catalysed by thiazole synthase: FAZ90_00180.
(5) 2-[(2R,5Z)-2-Carboxy-4-methylthiazol-5(2H)-ylidene]ethyl phosphate <=> 2-(2-Carboxy-4-methylthiazol-5-yl)ethyl phosphate. Reaction R09977. No gene is listed for this step.
(6) New starting compound: Aminoimidazole ribotide <=> 4-Amino-2-methyl-5-(phosphooxymethyl)pyrimidine. Aminoimidazole ribotide + S-Adenosyl-L-methionine <=> 4-Amino-2-methyl-5-(phosphooxymethyl)pyrimidine + 5'-Deoxyadenosine + L-Methionine + Formate + CO (R03472, EC 4.1.99.17). Catalysed by phosphomethylpyrimidine synthase: thiC (FAZ90_00160).
(7) 4-Amino-2-methyl-5-(phosphooxymethyl)pyrimidine <=> 4-Amino-5-hydroxymethyl-2-methylpyrimidine diphosphate. ATP + 4-Amino-2-methyl-5-(phosphooxymethyl)pyrimidine <=> ADP + 4-Amino-5-hydroxymethyl-2-methylpyrimidine diphosphate (R04509, EC 2.7.4.7). Catalysed by hydroxymethylpyrimidine/phosphomethylpyrimidine kinase: thiD (FAZ90_20340).
(8) 4-Amino-5-hydroxymethyl-2-methylpyrimidine diphosphate + 2-(2-Carboxy-4-methylthiazol-5-yl)ethyl phosphate <=> Thiamin monophosphate. 4-Amino-5-hydroxymethyl-2-methylpyrimidine diphosphate + 2-(2-Carboxy-4-methylthiazol-5-yl)ethyl phosphate <=> Thiamin monophosphate + Diphosphate + CO2 (R10712, EC 2.5.1.3). Catalysed by thiamine-phosphate pyrophosphorylase: thiE (FAZ90_20375).
(9) Thiamin monophosphate <=> Thiamin diphosphate. ATP + Thiamin monophosphate <=> ADP + Thiamin diphosphate (R00617, EC 2.7.4.16). Catalysed by thiamine-monophosphate kinase: thiL (FAZ90_03575).

Reaction sequence 18:
(1) ADP <=> dADP. dADP + Thioredoxin disulfide + H2O <=> Thioredoxin + ADP (R02017, EC 1.17.4.1). Catalysed by ribonucleoside-diphosphate reductase alpha chain: nrdA (FAZ90_06020); ribonucleoside-diphosphate reductase beta chain: nrdB (FAZ90_06015).
(2) dADP <=> dATP. ATP + dADP <=> ADP + dATP (R01137, EC 2.7.4.6). Catalysed by nucleoside-diphosphate kinase: FAZ90_11970.
(3) New starting compound: GDP <=> dGDP. dGDP + Thioredoxin disulfide + H2O <=> GDP + Thioredoxin (R02019, EC 1.17.4.1). Catalysed by ribonucleoside-diphosphate reductase alpha chain: nrdA; ribonucleoside-diphosphate reductase beta chain: nrdB.
(4) dGDP <=> dGTP. ATP + dGDP <=> ADP + dGTP (R01857, EC 2.7.4.6). Catalysed by nucleoside-diphosphate kinase: FAZ90_11970.
(5) New starting compound: CDP <=> dCDP. dCDP + Thioredoxin disulfide + H2O <=> Thioredoxin + CDP (R02024, EC 1.17.4.1). Catalysed by ribonucleoside-diphosphate reductase alpha chain: nrdA; ribonucleoside-diphosphate reductase beta chain: nrdB.
(6) dCDP <=> dCTP. ATP + dCDP <=> ADP + dCTP (R02326, EC 2.7.4.6). Catalysed by nucleoside-diphosphate kinase: FAZ90_11970.
(7) New starting compound: UDP <=> dUDP. dUDP + Thioredoxin disulfide + H2O <=> Thioredoxin + UDP (R02018, EC 1.17.4.1). Catalysed by ribonucleoside-diphosphate reductase alpha chain: nrdA; ribonucleoside-diphosphate reductase beta chain: nrdB.
(8) dUDP <=> dUTP. ATP + dUDP <=> ADP + dUTP (R02331, EC 2.7.4.6). Catalysed by nucleoside-diphosphate kinase: FAZ90_11970.

Reaction sequence 19:
(1) Oxaloacetate <=> Phosphoenolpyruvate. ATP + Oxaloacetate <=> ADP + Phosphoenolpyruvate + CO2 (R00341, EC 4.1.1.49). Catalysed by phosphoenolpyruvate carboxykinase (ATP): pckA (FAZ90_14510).
(2) Phosphoenolpyruvate <=> 2-Phospho-D-glycerate. 2-Phospho-D-glycerate <=> Phosphoenolpyruvate + H2O (R00658, EC 4.2.1.11). Catalysed by enolase 1/2/3: FAZ90_02420.
(3) 2-Phospho-D-glycerate <=> 3-Phospho-D-glycerate (R01518, EC 5.4.2.12). Catalysed by 2,3-bisphosphoglycerate-independent phosphoglycerate mutase: gpmM (FAZ90_13840).
(4) 3-Phospho-D-glycerate <=> 3-Phospho-D-glyceroyl phosphate. ATP + 3-Phospho-D-glycerate <=> ADP + 3-Phospho-D-glyceroyl phosphate (R01512, EC 2.7.2.3). Catalysed by phosphoglycerate kinase: FAZ90_02235.
(5) 3-Phospho-D-glyceroyl phosphate <=> D-Glyceraldehyde 3-phosphate. D-Glyceraldehyde 3-phosphate + Orthophosphate + NAD+ <=> 3-Phospho-D-glyceroyl phosphate + NADH + H+ (R01061, EC 1.2.1.12). Catalysed by glyceraldehyde 3-phosphate dehydrogenase (phosphorylating): gap (FAZ90_04710), FAZ90_16240.
(6) D-Glyceraldehyde 3-phosphate <=> Glycerone phosphate (R01015, EC 5.3.1.1). Catalysed by triosephosphate isomerase (TIM): tpiA (FAZ90_01075).
(7) Glycerone phosphate + D-Glyceraldehyde 3-phosphate <=> D-Fructose 1,6-bisphosphate. D-Fructose 1,6-bisphosphate <=> Glycerone phosphate + D-Glyceraldehyde 3-phosphate (R01068, EC 4.1.2.13). Catalysed by fructose-bisphosphate aldolase, class II: fbaA (FAZ90_02240).
(8) D-Fructose 1,6-bisphosphate <=> D-Fructose 6-phosphate. D-Fructose 1,6-bisphosphate + H2O <=> D-Fructose 6-phosphate + Orthophosphate (R00762, EC 3.1.3.11). Catalysed by fructose-1,6-bisphosphatase II: glpX (FAZ90_01100); fructose-1,6-bisphosphatase I: FAZ90_01745.

Reaction sequence 20:
(1) Chorismate <=> 4-Hydroxybenzoate. Reaction R01302 (FAZ90_00585), as in step 1 of reaction sequence 16.
(2) 4-Hydroxybenzoate + all-trans-Polyprenyl diphosphate <=> 4-Hydroxy-3-polyprenylbenzoate. Reaction R05000 (FAZ90_00590), as in step 2 of reaction sequence 16.
(3) 4-Hydroxy-3-polyprenylbenzoate <=> 2-Polyprenylphenol. Reaction R04985 (ubiD, FAZ90_01755), as in step 3 of reaction sequence 16.
(4) 2-Polyprenylphenol <=> 2-Polyprenyl-6-hydroxyphenol. 2-Polyprenylphenol + Prephenate + Acceptor <=> 2-Polyprenyl-6-hydroxyphenol + Phenylpyruvate + CO2 + Reduced acceptor (R13439, EC 1.97.1.15). Catalysed by 2-(all-trans-polyprenyl)phenol 6-hydroxylase (prephenate) UbiU: FAZ90_03160; 2-(all-trans-polyprenyl)phenol 6-hydroxylase (prephenate) UbiV: FAZ90_03155.
(5) 2-Polyprenyl-6-hydroxyphenol <=> 2-Polyprenyl-6-methoxyphenol. Reaction R08769 (ubiG), as in step 5 of reaction sequence 16.
(6) 2-Polyprenyl-6-methoxyphenol <=> 2-Methoxy-6-all-trans-polyprenyl-1,4-benzoquinol. 2-Polyprenyl-6-methoxyphenol + Prephenate + Acceptor <=> 2-Methoxy-6-all-trans-polyprenyl-1,4-benzoquinol + Phenylpyruvate + CO2 + Reduced acceptor (R13440, EC 1.97.1.15). Catalysed by 2-(all-trans-polyprenyl)phenol 6-hydroxylase (prephenate) UbiU: FAZ90_03160; 2-(all-trans-polyprenyl)phenol 6-hydroxylase (prephenate) UbiV: FAZ90_03155.
(7) 2-Methoxy-6-all-trans-polyprenyl-1,4-benzoquinol <=> 5-Methoxy-2-methyl-3-(all-trans-polyprenyl)benzene-1,4-diol. Reaction R09737 (ubiE), as in step 7 of reaction sequence 16.
(8) 5-Methoxy-2-methyl-3-(all-trans-polyprenyl)benzene-1,4-diol <=> 3-Demethylubiquinol. 5-Methoxy-2-methyl-3-(all-trans-polyprenyl)benzene-1,4-diol + Prephenate + Acceptor <=> 3-Demethylubiquinol + Phenylpyruvate + CO2 + Reduced acceptor (R13441, EC 1.97.1.15). Catalysed by 2-(all-trans-polyprenyl)phenol 6-hydroxylase (prephenate) UbiU: FAZ90_03160; 2-(all-trans-polyprenyl)phenol 6-hydroxylase (prephenate) UbiV: FAZ90_03155.
(9) 3-Demethylubiquinol <=> Ubiquinol. Reaction R12657 (ubiG), as in step 9 of reaction sequence 16.

Reaction sequence 21:
(1) GTP <=> Formamidopyrimidine nucleoside triphosphate. Reaction R00428 (folE), as in step 1 of reaction sequence 3.
(2) Formamidopyrimidine nucleoside triphosphate <=> 2,5-Diaminopyrimidine nucleoside triphosphate. Reaction R05046 (folE), as in step 2 of reaction sequence 3.
(3) 2,5-Diaminopyrimidine nucleoside triphosphate <=> 2,5-Diamino-6-(5'-triphosphoryl-3',4'-trihydroxy-2'-oxopentyl)-amino-4-oxopyrimidine. Reaction R05048 (folE), as in step 3 of reaction sequence 3.
(4) 2,5-Diamino-6-(5'-triphosphoryl-3',4'-trihydroxy-2'-oxopentyl)-amino-4-oxopyrimidine <=> 7,8-Dihydroneopterin 3'-triphosphate. Reaction R04639 (folE), as in step 4 of reaction sequence 3.
(5) 7,8-Dihydroneopterin 3'-triphosphate <=> 6-Carboxy-5,6,7,8-tetrahydropterin. 7,8-Dihydroneopterin 3'-triphosphate + H2O <=> 6-Carboxy-5,6,7,8-tetrahydropterin + Acetaldehyde + Triphosphate (R09959, EC 4.1.2.50). Catalysed by 6-pyruvoyltetrahydropterin/6-carboxytetrahydropterin synthase: queD (FAZ90_08960).
(6) 6-Carboxy-5,6,7,8-tetrahydropterin <=> 7-Carboxy-7-carbaguanine. 6-Carboxy-5,6,7,8-tetrahydropterin <=> 7-Carboxy-7-carbaguanine + Ammonia (R10002, EC 4.3.99.3). Catalysed by 7-carboxy-7-deazaguanine synthase: queE (FAZ90_06880).
(7) 7-Carboxy-7-carbaguanine <=> 7-Cyano-7-carbaguanine. 2 ATP + Ammonia + 7-Carboxy-7-carbaguanine <=> 2 AMP + 2 Diphosphate + 7-Cyano-7-carbaguanine (R09978, EC 6.3.4.20). Catalysed by 7-cyano-7-deazaguanine synthase: queC (FAZ90_06885).
(8) 7-Cyano-7-carbaguanine <=> 7-Aminomethyl-7-carbaguanine. 7-Aminomethyl-7-carbaguanine + 2 NADP+ <=> 7-Cyano-7-carbaguanine + 2 NADPH + 2 H+ (R07605, EC 1.7.1.13). Catalysed by 7-cyano-7-deazaguanine reductase: queF (FAZ90_03660).

Reaction sequence 22:
(1) Oxaloacetate + Propanoyl-CoA <=> 2-Methylcitrate. 2-Methylcitrate + CoA <=> Propanoyl-CoA + Oxaloacetate + H2O (R00931, EC 2.3.3.5). Catalysed by 2-methylcitrate synthase: prpC.
(2) 2-Methylcitrate <=> 2-Methyl-trans-aconitate. 2-Methylcitrate <=> 2-Methyl-trans-aconitate + H2O (R11263, EC 4.2.1.117). Catalysed by 2-methylcitrate dehydratase (2-methyl-trans-aconitate forming): acnD (FAZ90_06840).
(3) 2-Methyl-trans-aconitate <=> (Z)-But-2-ene-1,2,3-tricarboxylate (R11264, EC 5.3.3.-). Catalysed by 2-methylaconitate isomerase: prpF (FAZ90_06845).
(4) (Z)-But-2-ene-1,2,3-tricarboxylate <=> (2S,3R)-3-Hydroxybutane-1,2,3-tricarboxylate. (2S,3R)-3-Hydroxybutane-1,2,3-tricarboxylate <=> (Z)-But-2-ene-1,2,3-tricarboxylate + H2O (R04425, EC 4.2.1.99). Catalysed by aconitate hydratase 2 / 2-methylisocitrate dehydratase: acnB.
(5) (2S,3R)-3-Hydroxybutane-1,2,3-tricarboxylate <=> Succinate. (2S,3R)-3-Hydroxybutane-1,2,3-tricarboxylate <=> Pyruvate + Succinate (R00409, EC 4.1.3.30). Catalysed by isocitrate/methylisocitrate lyase: FAZ90_19590; methylisocitrate lyase: prpB (FAZ90_06830).
(6) Succinate <=> Fumarate. Reaction R02164 (sdhA, FAZ90_04360, sdhC, sdhD, frdA, FAZ90_13720, frdC, frdD), as in step 8 of reaction sequence 6.
(7) Fumarate <=> (S)-Malate. Reaction R01082 (FAZ90_08915, FAZ90_00950), as in step 9 of reaction sequence 6.
(8) (S)-Malate <=> Oxaloacetate. Reaction R00342 (mdh), as in step 10 of reaction sequence 6.

Reaction sequence 23:
(1) Phosphoenolpyruvate + D-Erythrose 4-phosphate <=> 2-Dehydro-3-deoxy-D-arabino-heptonate 7-phosphate. Phosphoenolpyruvate + D-Erythrose 4-phosphate + H2O <=> 2-Dehydro-3-deoxy-D-arabino-heptonate 7-phosphate + Orthophosphate (R01826, EC 2.5.1.54). Catalysed by 3-deoxy-7-phosphoheptulonate synthase: FAZ90_07095, FAZ90_12280, aroG (FAZ90_16080).
(2) 2-Dehydro-3-deoxy-D-arabino-heptonate 7-phosphate <=> 3-Dehydroquinate. 2-Dehydro-3-deoxy-D-arabino-heptonate 7-phosphate <=> 3-Dehydroquinate + Orthophosphate (R03083, EC 4.2.3.4). Catalysed by 3-dehydroquinate synthase: aroB (FAZ90_01280).
(3) 3-Dehydroquinate <=> 3-Dehydroshikimate. 3-Dehydroquinate <=> 3-Dehydroshikimate + H2O (R03084, EC 4.2.1.10). Catalysed by 3-dehydroquinate dehydratase II: aroQ (FAZ90_00920).
(4) 3-Dehydroshikimate <=> Shikimate. Shikimate + NADP+ <=> 3-Dehydroshikimate + NADPH + H+ (R02413, EC 1.1.1.25). Catalysed by shikimate dehydrogenase: aroE (FAZ90_14890).
(5) Shikimate <=> Shikimate 3-phosphate. ATP + Shikimate <=> ADP + Shikimate 3-phosphate (R02412, EC 2.7.1.71). Catalysed by shikimate kinase: aroK (FAZ90_01275).
(6) Shikimate 3-phosphate <=> 5-O-(1-Carboxyvinyl)-3-phosphoshikimate. Phosphoenolpyruvate + Shikimate 3-phosphate <=> Orthophosphate + 5-O-(1-Carboxyvinyl)-3-phosphoshikimate (R03460, EC 2.5.1.19). Catalysed by 3-phosphoshikimate 1-carboxyvinyltransferase: aroA (FAZ90_05400).
(7) 5-O-(1-Carboxyvinyl)-3-phosphoshikimate <=> Chorismate. 5-O-(1-Carboxyvinyl)-3-phosphoshikimate <=> Chorismate + Orthophosphate (R01714, EC 4.2.3.5). Catalysed by chorismate synthase: aroC (FAZ90_04535).

Reaction sequence 24:
(1) D-Erythrose 4-phosphate <=> 4-Phospho-D-erythronate. D-Erythrose 4-phosphate + NAD+ + H2O <=> 4-Phospho-D-erythronate + NADH + H+ (R01825, EC 1.2.1.72). Catalysed by D-erythrose 4-phosphate dehydrogenase: FAZ90_02230.
(2) 4-Phospho-D-erythronate <=> 2-Oxo-3-hydroxy-4-phosphobutanoate. 4-Phospho-D-erythronate + NAD+ <=> 2-Oxo-3-hydroxy-4-phosphobutanoate + NADH + H+ (R04210, EC 1.1.1.290). Catalysed by erythronate-4-phosphate dehydrogenase: FAZ90_04575.
(3) 2-Oxo-3-hydroxy-4-phosphobutanoate <=> O-Phospho-4-hydroxy-L-threonine. O-Phospho-4-hydroxy-L-threonine + 2-Oxoglutarate <=> 2-Oxo-3-hydroxy-4-phosphobutanoate + L-Glutamate (R05085, EC 2.6.1.52). Catalysed by phosphoserine aminotransferase: serC (FAZ90_09040).
(4) O-Phospho-4-hydroxy-L-threonine <=> 2-Amino-3-oxo-4-phosphonooxybutyrate. O-Phospho-4-hydroxy-L-threonine + NAD+ <=> 2-Amino-3-oxo-4-phosphonooxybutyrate + NADH + H+ (R05681, EC 1.1.1.262). Catalysed by 4-hydroxythreonine-4-phosphate dehydrogenase: pdxA (FAZ90_13070).
(5) 2-Amino-3-oxo-4-phosphonooxybutyrate <=> 3-Amino-2-oxopropyl phosphate. 2-Amino-3-oxo-4-phosphonooxybutyrate <=> 3-Amino-2-oxopropyl phosphate + CO2 (R07406, EC 1.1.1.262). Catalysed by 4-hydroxythreonine-4-phosphate dehydrogenase: pdxA.
(6) 3-Amino-2-oxopropyl phosphate <=> Pyridoxine phosphate. 3-Amino-2-oxopropyl phosphate + 1-Deoxy-D-xylulose 5-phosphate <=> Pyridoxine phosphate + Orthophosphate + 2 H2O (R05838, EC 2.6.99.2). Catalysed by pyridoxine 5-phosphate synthase: pdxJ (FAZ90_02380).
(7) Pyridoxine phosphate <=> Pyridoxal phosphate. Pyridoxine phosphate + Oxygen <=> Hydrogen peroxide + Pyridoxal phosphate (R00278, EC 1.4.3.5). Catalysed by pyridoxamine 5'-phosphate oxidase: pdxH (FAZ90_18320).

Reaction sequence 25:
(1) D-Fructose 6-phosphate <=> D-Glucosamine 6-phosphate. L-Glutamine + D-Fructose 6-phosphate <=> L-Glutamate + D-Glucosamine 6-phosphate (R00768, EC 2.6.1.16). Catalysed by glutamine---fructose-6-phosphate transaminase (isomerizing): glmS (FAZ90_12945).
(2) D-Glucosamine 6-phosphate <=> alpha-D-Glucosamine 1-phosphate. alpha-D-Glucosamine 1-phosphate <=> D-Glucosamine 6-phosphate (R02060, EC 5.4.2.10). Catalysed by phosphoglucosamine mutase: glmM (FAZ90_03080).
(3) alpha-D-Glucosamine 1-phosphate <=> N-Acetyl-alpha-D-glucosamine 1-phosphate. Acetyl-CoA + alpha-D-Glucosamine 1-phosphate <=> CoA + N-Acetyl-alpha-D-glucosamine 1-phosphate (R05332, EC 2.3.1.157). Catalysed by bifunctional UDP-N-acetylglucosamine pyrophosphorylase / glucosamine-1-phosphate N-acetyltransferase: glmU (FAZ90_15040).
(4) N-Acetyl-alpha-D-glucosamine 1-phosphate <=> UDP-N-acetyl-alpha-D-glucosamine. UTP + N-Acetyl-alpha-D-glucosamine 1-phosphate <=> Diphosphate + UDP-N-acetyl-alpha-D-glucosamine (R00416, EC 2.7.7.23). Catalysed by bifunctional UDP-N-acetylglucosamine pyrophosphorylase / glucosamine-1-phosphate N-acetyltransferase: glmU.
(5) UDP-N-acetyl-alpha-D-glucosamine <=> UDP-N-acetyl-3-(1-carboxyvinyl)-D-glucosamine. Phosphoenolpyruvate + UDP-N-acetyl-alpha-D-glucosamine <=> UDP-N-acetyl-3-(1-carboxyvinyl)-D-glucosamine + Orthophosphate (R00660, EC 2.5.1.7). Catalysed by UDP-N-acetylglucosamine 1-carboxyvinyltransferase: murA (FAZ90_01875).
(6) UDP-N-acetyl-3-(1-carboxyvinyl)-D-glucosamine <=> UDP-N-acetylmuramate. UDP-N-acetylmuramate + NAD+ <=> UDP-N-acetyl-3-(1-carboxyvinyl)-D-glucosamine + NADH + H+ (R03191, EC 1.3.1.98). Catalysed by UDP-N-acetylmuramate dehydrogenase: murB (FAZ90_00755). Alternatively: UDP-N-acetylmuramate + NADP+ <=> UDP-N-acetyl-3-(1-carboxyvinyl)-D-glucosamine + NADPH + H+ (R03192, EC 1.3.1.98). Catalysed by UDP-N-acetylmuramate dehydrogenase: murB.

Reaction sequence 26:
(1) Chorismate <=> Anthranilate. Chorismate + Ammonia <=> Anthranilate + Pyruvate + H2O (R00985, EC 4.1.3.27). Catalysed by anthranilate synthase component I: FAZ90_05870; anthranilate synthase component II: FAZ90_05865. Alternatively: Chorismate + L-Glutamine <=> Anthranilate + Pyruvate + L-Glutamate (R00986, EC 4.1.3.27). Catalysed by anthranilate synthase component I: FAZ90_05870; anthranilate synthase component II: FAZ90_05865.
(2) Anthranilate <=> N-(5-Phospho-D-ribosyl)anthranilate. N-(5-Phospho-D-ribosyl)anthranilate + Diphosphate <=> Anthranilate + 5-Phospho-alpha-D-ribose 1-diphosphate (R01073, EC 2.4.2.18). Catalysed by anthranilate phosphoribosyltransferase: trpD (FAZ90_05860).
(3) N-(5-Phospho-D-ribosyl)anthranilate <=> 1-(2-Carboxyphenylamino)-1-deoxy-D-ribulose 5-phosphate (R03509, EC 5.3.1.24). Catalysed by indole-3-glycerol phosphate synthase / phosphoribosylanthranilate isomerase: trpCF (FAZ90_05855).
(4) 1-(2-Carboxyphenylamino)-1-deoxy-D-ribulose 5-phosphate <=> Indoleglycerol phosphate. 1-(2-Carboxyphenylamino)-1-deoxy-D-ribulose 5-phosphate <=> Indoleglycerol phosphate + CO2 + H2O (R03508, EC 4.1.1.48). Catalysed by indole-3-glycerol phosphate synthase / phosphoribosylanthranilate isomerase: trpCF.
(5) Indoleglycerol phosphate <=> L-Tryptophan. L-Serine + Indoleglycerol phosphate <=> L-Tryptophan + D-Glyceraldehyde 3-phosphate + H2O (R02722, EC 4.2.1.20). Catalysed by tryptophan synthase alpha chain: trpA (FAZ90_05845); tryptophan synthase beta chain: trpB (FAZ90_05850).

Reaction sequence 27:
(1) L-Glutamine <=> Carbamoyl phosphate. 2 ATP + L-Glutamine + HCO3- + H2O <=> 2 ADP + Orthophosphate + L-Glutamate + Carbamoyl phosphate (R00575, EC 6.3.5.5). Catalysed by carbamoyl-phosphate synthase large subunit: carB (FAZ90_12610); carbamoyl-phosphate synthase small subunit: carA (FAZ90_12615).
(2) Carbamoyl phosphate <=> N-Carbamoyl-L-aspartate. Carbamoyl phosphate + L-Aspartate <=> Orthophosphate + N-Carbamoyl-L-aspartate (R01397, EC 2.1.3.2). Catalysed by aspartate carbamoyltransferase catalytic subunit: pyrB (FAZ90_00995), pyrB (FAZ90_01895); aspartate carbamoyltransferase regulatory subunit: FAZ90_00990, FAZ90_01890.
(3) N-Carbamoyl-L-aspartate <=> (S)-Dihydroorotate. (S)-Dihydroorotate + H2O <=> N-Carbamoyl-L-aspartate (R01993, EC 3.5.2.3). Catalysed by dihydroorotase: FAZ90_08535, pyrC (FAZ90_19695).
(4) (S)-Dihydroorotate <=> Orotate. (S)-Dihydroorotate + Quinone <=> Orotate + Hydroquinone (R01868, EC 1.3.5.2). Catalysed by dihydroorotate dehydrogenase: pyrD (FAZ90_07175).
(5) Orotate + 5-Phospho-alpha-D-ribose 1-diphosphate <=> Orotidine 5'-phosphate. Orotidine 5'-phosphate + Diphosphate <=> Orotate + 5-Phospho-alpha-D-ribose 1-diphosphate (R01870, EC 2.4.2.10). Catalysed by orotate phosphoribosyltransferase: pyrE (FAZ90_14340).
(6) Orotidine 5'-phosphate <=> UMP. Orotidine 5'-phosphate <=> UMP + CO2 (R00965, EC 4.1.1.23). Catalysed by orotidine-5'-phosphate decarboxylase: pyrF (FAZ90_09795).

Reaction sequence 28:
(1) Acetyl-CoA + Oxaloacetate <=> Citrate. Reaction R00351 (FAZ90_04340, prpC), as in step 1 of reaction sequence 6.
(2) Citrate <=> cis-Aconitate. Reaction R01325 (acnB), as in step 2 of reaction sequence 6.
(3) cis-Aconitate <=> Isocitrate. Reaction R01900 (acnB), as in step 2 of reaction sequence 6.
(4) Isocitrate <=> Glyoxylate. Isocitrate <=> Succinate + Glyoxylate (R00479, EC 4.1.3.1). Catalysed by isocitrate/methylisocitrate lyase: FAZ90_19590.
(5) Acetyl-CoA + Glyoxylate <=> (S)-Malate. (S)-Malate + CoA <=> Acetyl-CoA + H2O + Glyoxylate (R00472, EC 2.3.3.9). Catalysed by malate synthase: FAZ90_17385, FAZ90_19600, FAZ90_19675.
(6) (S)-Malate <=> Oxaloacetate. Reaction R00342 (mdh), as in step 10 of reaction sequence 6.

Reaction sequence 29 (genes listed for only part of it):
(1) AMP <=> IMP. Reaction R00181. No gene is listed for this step.
(2) IMP <=> Inosine. IMP + H2O <=> Inosine + Orthophosphate (R01126, EC 3.1.3.5). Catalysed by 5'-nucleotidase: FAZ90_22295; 5'/3'-nucleotidase: surE (FAZ90_02445); 5'-nucleotidase / UDP-sugar diphosphatase: FAZ90_11215, FAZ90_11660.
(3) From the substrate of step 1: AMP <=> Adenosine. AMP + H2O <=> Adenosine + Orthophosphate (R00183, EC 3.1.3.5). Catalysed by 5'-nucleotidase: FAZ90_22295; 5'/3'-nucleotidase: surE; 5'-nucleotidase / UDP-sugar diphosphatase: FAZ90_11215, FAZ90_11660.
(4) Adenosine <=> Inosine. Adenosine + H2O <=> Inosine + Ammonia (R01560, EC 3.5.4.4). Catalysed by adenosine deaminase: FAZ90_18665; purine-nucleoside/S-methyl-5'-thioadenosine phosphorylase / adenosine deaminase: pgeF (FAZ90_12210).
(5) Inosine <=> Hypoxanthine. Inosine + Orthophosphate <=> Hypoxanthine + alpha-D-Ribose 1-phosphate (R01863, EC 2.4.2.1). Catalysed by purine-nucleoside phosphorylase: deoD (FAZ90_03220), deoD (FAZ90_19225); purine-nucleoside/S-methyl-5'-thioadenosine phosphorylase / adenosine deaminase: pgeF; purine/pyrimidine-nucleoside phosphorylase: FAZ90_17655.
(6) Hypoxanthine <=> Xanthine. Hypoxanthine + NAD+ + H2O <=> Xanthine + NADH + H+ (R01768, EC 1.17.1.4). Catalysed by xanthine dehydrogenase small subunit: xdhA (FAZ90_17240); xanthine dehydrogenase large subunit: xdhB (FAZ90_17245).
(7) Xanthine <=> Urate. Xanthine + NAD+ + H2O <=> Urate + NADH + H+ (R02103, EC 1.17.1.4). Catalysed by xanthine dehydrogenase small subunit: xdhA; xanthine dehydrogenase large subunit: xdhB.

Reaction sequence 30:
(1) L-Glutamate <=> N-Acetyl-L-glutamate. Acetyl-CoA + L-Glutamate <=> CoA + N-Acetyl-L-glutamate (R00259, EC 2.3.1.1). Catalysed by argininosuccinate lyase / amino-acid N-acetyltransferase: argH (FAZ90_01210); amino-acid N-acetyltransferase: FAZ90_11605.
(2) N-Acetyl-L-glutamate <=> N-Acetyl-L-glutamate 5-phosphate. ATP + N-Acetyl-L-glutamate <=> ADP + N-Acetyl-L-glutamate 5-phosphate (R02649, EC 2.7.2.8). Catalysed by acetylglutamate kinase: argB (FAZ90_01200).
(3) N-Acetyl-L-glutamate 5-phosphate <=> N-Acetyl-L-glutamate 5-semialdehyde. N-Acetyl-L-glutamate 5-semialdehyde + Orthophosphate + NADP+ <=> N-Acetyl-L-glutamate 5-phosphate + NADPH + H+ (R03443, EC 1.2.1.38). Catalysed by N-acetyl-gamma-glutamyl-phosphate reductase: argC (FAZ90_01195).
(4) N-Acetyl-L-glutamate 5-semialdehyde <=> N-Acetylornithine. N-Acetylornithine + 2-Oxoglutarate <=> N-Acetyl-L-glutamate 5-semialdehyde + L-Glutamate (R02283, EC 2.6.1.11). Catalysed by acetylornithine/N-succinyldiaminopimelate aminotransferase: FAZ90_01320.
(5) N-Acetylornithine <=> L-Ornithine. N-Acetylornithine + H2O <=> Acetate + L-Ornithine (R00669, EC 3.5.1.16). Catalysed by acetylornithine deacetylase: argE (FAZ90_01190).

Reaction sequence 31:
(1) IMP <=> Xanthosine 5'-phosphate. IMP + NAD+ + H2O <=> Xanthosine 5'-phosphate + NADH + H+ (R01130, EC 1.1.1.205). Catalysed by IMP dehydrogenase: guaB (FAZ90_11845).
(2) Xanthosine 5'-phosphate <=> GMP. ATP + Xanthosine 5'-phosphate + Ammonia <=> AMP + Diphosphate + GMP (R01230, EC 6.3.5.2). Catalysed by GMP synthase (glutamine-hydrolysing): guaA (FAZ90_11840). Alternatively: ATP + Xanthosine 5'-phosphate + L-Glutamine + H2O <=> AMP + Diphosphate + GMP + L-Glutamate (R01231, EC 6.3.5.2). Catalysed by GMP synthase (glutamine-hydrolysing): guaA.
(3) GMP <=> GDP. ATP + GMP <=> ADP + GDP (R00332, EC 2.7.4.8). Catalysed by guanylate kinase: FAZ90_14370.
(4) GDP <=> GTP. ATP + GDP <=> ADP + GTP (R00330, EC 2.7.4.6). Catalysed by nucleoside-diphosphate kinase: FAZ90_11970.

Reaction sequence 32:
(1) UMP <=> UDP. ATP + UMP <=> ADP + UDP (R00158, EC 2.7.4.22). Catalysed by uridylate kinase: pyrH (FAZ90_03840).
(2) UDP <=> UTP. ATP + UDP <=> ADP + UTP (R00156, EC 2.7.4.6). Catalysed by nucleoside-diphosphate kinase: FAZ90_11970.

The pathway described above: Metabolic pathways - Vibrio cyclitrophicus
KEGG pathway vcc01100
